# Cardiolipin Biosynthesis CL(15:0/20:0/20:0/20:4(8Z,11Z,14Z,17Z)) (SMP0098171, PW099194)

Organism: Drosophila melanogaster
Category: Metabolic

## Description
Cardiolipin (CL) is an important component of the inner mitochondrial membrane where it constitutes about 20% of the total lipid composition. It is essential for the optimal function of numerous enzymes that are involved in mitochondrial energy metabolism (Wikipedia). Cardiolipin biosynthesis occurs mainly in the mitochondria, but there also exists an alternative synthesis route for CDP-diacylglycerol that takes place in the endoplasmic reticulum. This second route may supplement this pathway. All membrane-localized enzymes are coloured dark green in the image. First, dihydroxyacetone phosphate (or glycerone phosphate) from glycolysis is used by the cytosolic enzyme glycerol-3-phosphate dehydrogenase [NAD(+)] to synthesize sn-glycerol 3-phosphate. Second, the mitochondrial outer membrane enzyme glycerol-3-phosphate acyltransferase esterifies an acyl-group to the sn-1 position of sn-glycerol 3-phosphate to form 1-acyl-sn-glycerol 3-phosphate (lysophosphatidic acid or LPA). Third, the enzyme 1-acyl-sn-glycerol-3-phosphate acyltransferase converts LPA into phosphatidic acid (PA or 1,2-diacyl-sn-glycerol 3-phosphate) by esterifying an acyl-group to the sn-2 position of the glycerol backbone. PA is then transferred to the inner mitochondrial membrane to continue cardiolipin synthesis. Fourth, magnesium-dependent phosphatidate cytidylyltransferase catalyzes the conversion of PA into CDP-diacylglycerol. Fifth, CDP-diacylglycerol--glycerol-3-phosphate 3-phosphatidyltransferase synthesizes phosphatidylglycerophosphate (PGP). Sixth, phosphatidylglycerophosphatase and protein-tyrosine phosphatase dephosphorylates PGP to form phosphatidylglycerol (PG). Last, cardiolipin synthase catalyzes the synthesis of cardiolipin by transferring a phosphatidyl group from a second CDP-diacylglycerol to PG. It requires a divalent metal cation cofactor.

## Proteins
Phosphatidate cytidylyltransferase (CdsA-RA, B6IDT4); BcDNA.GH07066 (mino, Q9Y137); 1-acyl-sn-glycerol-3-phosphate acyltransferase (Agpat1, Q9VYJ4); Glycerol-3-phosphate dehydrogenase [NAD(+)], cytoplasmic (Gpdh, Q9VML0); CDP-diacylglycerol--glycerol-3-phosphate 3-phosphatidyltransferase (PL D, Q9VE36); Phosphatidylglycerophosphatase and protein-tyrosine phosphatase 1 (PTPMT1, Q9VCI6); Probable cardiolipin synthase (CMP-forming) (CLS, Q9VBN4)

## Metabolites
CDP-DG(15:0/20:0); CDP-DG(20:0/20:4(8Z,11Z,14Z,17Z)); CL(15:0/20:0/20:0/20:4(8Z,11Z,14Z,17Z)); Coenzyme A; Cytidine monophosphate; Cytidine triphosphate; Dihydroxyacetone phosphate; Eicosanoyl-CoA; Glycerol 3-phosphate; Hydrogen Ion; LPA(15:0/0:0); NAD; NADH; PA(15:0/20:0); PG(15:0/20:0); PGP(15:0/20:0); Pentadecanoyl-CoA; Phosphate; Pyrophosphate; Water

## Reactions
1. NADH + Dihydroxyacetone phosphate + Hydrogen Ion => NAD + Glycerol 3-phosphate; catalyst: Glycerol-3-phosphate dehydrogenase [NAD(+)], cytoplasmic (Gpdh)
2. Pentadecanoyl-CoA + Glycerol 3-phosphate => Coenzyme A + LPA(15:0/0:0); catalyst: BcDNA.GH07066 (mino)
3. Eicosanoyl-CoA + LPA(15:0/0:0) => Coenzyme A + PA(15:0/20:0); catalyst: 1-acyl-sn-glycerol-3-phosphate acyltransferase (Agpat1)
4. Transport: PA(15:0/20:0) [Mitochondrial Outer Membrane] => PA(15:0/20:0) [Mitochondrial Inner Membrane]
5. Cytidine triphosphate + PA(15:0/20:0) => Pyrophosphate + CDP-DG(15:0/20:0); catalyst: Phosphatidate cytidylyltransferase (CdsA-RA); EC 2.7.7.41
6. Glycerol 3-phosphate + CDP-DG(15:0/20:0) => Cytidine monophosphate + PGP(15:0/20:0); catalyst: CDP-diacylglycerol--glycerol-3-phosphate 3-phosphatidyltransferase (PL D); EC 2.7.8.5
7. Water + PGP(15:0/20:0) => PG(15:0/20:0) + Phosphate; catalyst: Phosphatidylglycerophosphatase and protein-tyrosine phosphatase 1 (PTPMT1)
8. PG(15:0/20:0) + CDP-DG(20:0/20:4(8Z,11Z,14Z,17Z)) => Cytidine monophosphate + CL(15:0/20:0/20:0/20:4(8Z,11Z,14Z,17Z)); catalyst: Probable cardiolipin synthase (CMP-forming) (CLS)

## Linked pathways
Glycolysis via Dihydroxyacetone phosphate